One subsystem of S58_minglc_871_04-11-2021 (andreas-wagner-uzh/community-assembly-2022), a genome-scale metabolic model of an organism or community that the file does not name: 3 reactions.
The model file names no subsystems; reactions are grouped by the subsystem or pathway that their identifiers have in BiGG, VMH, KEGG or MetaCyc, so a group may be only a fragment of its pathway.

reaction | equation | compartment | EC | gene rule | PMID
(R)-2,3-Dihydroxy-3-methylpentanoate:NADP+ oxidoreductase | NADP + 23dhmp <=> NADPH + H+ + (R)-3-Hydroxy-3-methyl-2-oxopentanoate | cytosol | - | - | -
(S)-2-Aceto-2-hydroxybutanoate:NADP+ oxidoreductase (isomerizing) | 2ahbut <=> (R)-3-Hydroxy-3-methyl-2-oxopentanoate | cytosol | - | - | -
(R)-2-Methylmalate hydro-lyase | D-Citramalate => H2O + Citraconate | cytosol | - | - | -

Subsystem: Valine, leucine and isoleucine biosynthesis